One subsystem of 1496.3068.PATRIC.KEGGprot.bhi (csbl/cdifficile_diet_interactions), a genome-scale metabolic model of an organism or community that the file does not name: 6 reactions and 3 genes.
The model file names no subsystems; reactions are grouped by the subsystem or pathway that their identifiers have in BiGG, VMH, KEGG or MetaCyc, so a group may be only a fragment of its pathway.
The model names genes by KEGG entries, such as cdc:CD196_2070. These are probably homologs, not this organism's own genes.

1. (S)-Methylmalonate semialdehyde:NAD+ oxidoreductase, EC 1.2.1.3
   3-Oxo-2-methylpropanoate + H2O + NAD ⇌ Methylmalonate + NADH + 2 H+  (cytosol)
   Genes: cdc:CD196_2070

2. Isovaleryl-Coa Dehydrogenase, EC 1.3.8.4, 1.3.99.10, 1.3.99.3
   Isovaleryl-CoA + FAD ⇌ Dimethylacryloyl-CoA + FADH2  (cytosol)
   Genes: psyt:DSAG12_01122

3. 3-methyl-2-oxobutanoate dehydrogenase, 4-Methyl-2-oxopentanoate transforming, EC 1.2.4.4
   4MOP + TPP + H+ ⇌ 3-Methyl-1-hydroxybutyl-TPP + CO2  (cytosol)
   Genes: vbs:EGM51_15505

4. 3-methyl-2-oxobutanoate dehydrogenase, 3-Methyl-2-oxopentanoate transforming, EC 1.2.4.4
   TPP + H+ + 3MOP ⇌ 2-Methyl-1-hydroxybutyl-TPP + CO2  (cytosol)
   Genes: vbs:EGM51_15505

5. 3-methyl-2-oxobutanoate dehydrogenase, 2-Methyl-1-hydroxypropyl-ThPP transforming, EC 1.2.4.4
   2-Methyl-1-hydroxypropyl-TPP + Lipoamide ⇌ TPP + S-(2-Methylpropionyl)-dihydrolipoamide  (cytosol)
   Genes: vbs:EGM51_15505

6. 3-methyl-2-oxobutanoate dehydrogenase, EC 1.2.4.4
   TPP + H+ + 3-Methyl-2-oxobutanoate ⇌ CO2 + 2-Methyl-1-hydroxypropyl-TPP  (cytosol)
   Genes: vbs:EGM51_15505

Genes: cdc:CD196_2070, psyt:DSAG12_01122, vbs:EGM51_15505

Subsystem: Valine, leucine and isoleucine degradation